One subsystem of Generated from BioCyc Pathway/Genome Database (djinnome/ypes214092cyc), a genome-scale metabolic model of an organism or community that the file does not name: 4 reactions and 3 genes.

1. 1-(5-Phosphoribosyl)-5-amino-4-carboxyimidazole:L-aspartate ligase, EC 6.3.2.6
   ATP + 5-amino-1-(5-phospho-D-ribosyl)imidazole-4-carboxylate + L-aspartate => H+ + ADP + phosphate + 5'-phosphoribosyl-4-(N-succinocarboxamide)-5-aminoimidazole  (CCO-CYTOSOL)
   Genes: YPO3059

2. 1-(5'-Phosphoribosyl)-5-amino-4-(N-succinocarboxamide)-imidazole, EC 4.3.2.2
   5'-phosphoribosyl-4-(N-succinocarboxamide)-5-aminoimidazole => fumarate + 5-amino-1-(5-phospho-D-ribosyl)imidazole-4-carboxamide  (CCO-CYTOSOL)
   Genes: YPO1636

3. 10-Formyltetrahydrofolate:5'-phosphoribosyl-5-amino-4-, EC 2.1.2.3
   10-formyl-tetrahydrofolate + 5-amino-1-(5-phospho-D-ribosyl)imidazole-4-carboxamide => tetrahydrofolate + 5-formamido-1-(5-phospho-D-ribosyl)-imidazole-4-carboxamide  (CCO-CYTOSOL)
   Genes: YPO3728

4. IMP 1,2-hydrolase (decyclizing), EC 3.5.4.10
   5-formamido-1-(5-phospho-D-ribosyl)-imidazole-4-carboxamide => IMP + H2O  (CCO-CYTOSOL)
   Genes: YPO3728

Subsystem: PWY-6124, PWY-841, PWY-6123, DENOVOPURINE2-PWY